Cardiolipin Biosynthesis CL(14:0/20:0/i-20:0/25:0) (SMP0276035)

Organism: Mus musculus
Category: Metabolite Pathway / Metabolic

Summary
Cardiolipin (CL) is an important component of the inner mitochondrial membrane where it constitutes about 20% of the total lipid composition. It is essential for the optimal function of numerous enzymes that are involved in mitochondrial energy metabolism (Wikipedia). Cardiolipin biosynthesis occurs mainly in the mitochondria, but there also exists an alternative synthesis route for CDP-diacylglycerol that takes place in the endoplasmic reticulum. This second route may supplement this pathway. All membrane-localized enzymes are coloured dark green in the image. First, dihydroxyacetone phosphate (or glycerone phosphate) from glycolysis is used by the cytosolic enzyme glycerol-3-phosphate dehydrogenase [NAD(+)] to synthesize sn-glycerol 3-phosphate. Second, the mitochondrial outer membrane enzyme glycerol-3-phosphate acyltransferase esterifies an acyl-group to the sn-1 position of sn-glycerol 3-phosphate to form 1-acyl-sn-glycerol 3-phosphate (lysophosphatidic acid or LPA). Third, the enzyme 1-acyl-sn-glycerol-3-phosphate acyltransferase converts LPA into phosphatidic acid (PA or 1,2-diacyl-sn-glycerol 3-phosphate) by esterifying an acyl-group to the sn-2 position of the glycerol backbone. PA is then transferred to the inner mitochondrial membrane to continue cardiolipin synthesis. Fourth, magnesium-dependent phosphatidate cytidylyltransferase catalyzes the conversion of PA into CDP-diacylglycerol. Fifth, CDP-diacylglycerol--glycerol-3-phosphate 3-phosphatidyltransferase synthesizes phosphatidylglycerophosphate (PGP). Sixth, phosphatidylglycerophosphatase and protein-tyrosine phosphatase dephosphorylates PGP to form phosphatidylglycerol (PG). Last, cardiolipin synthase catalyzes the synthesis of cardiolipin by transferring a phosphatidyl group from a second CDP-diacylglycerol to PG. It requires a divalent metal cation cofactor.

Reactions among these elements
1. Dihydroxyacetone phosphate + NADH => Glycerol 3-phosphate + NAD; enzyme: Glycerol-3-phosphate dehydrogenase [NAD(+)], cytoplasmic (Gpd1)
2. CDP-DG(14:0/20:0) + Glycerol 3-phosphate => PGP(14:0/20:0) + Cytidine monophosphate; enzyme: CDP-diacylglycerol--glycerol-3-phosphate 3-phosphatidyltransferase, mitochondrial
3. Tetradecanoyl-CoA  + Glycerol 3-phosphate => Coenzyme A + LysoPA(14:0/0:0); enzyme: Glycerol-3-phosphate acyltransferase (Gpam), glycerol-3-phosphate acyltransferase
4. LysoPA(14:0/0:0) + Eicosanoyl-CoA => Coenzyme A + PA(14:0/20:0); enzyme: 1-Acyl-sn-glycerol-3-phosphate acyltransferase epsilon

Proteins
Glycerol-3-phosphate dehydrogenase [NAD(+)], cytoplasmic (Gpd1, P13707); Glycerol-3-phosphate dehydrogenase [NAD(+)], cytoplasmic (Gpd1, Q5DTS5); 1-Acyl-sn-glycerol-3-phosphate acyltransferase epsilon (Agpat5, Q9D1E8); 1-acyl-sn-glycerol-3-phosphate acyltransferase epsilon (Agpat5, Q8CGN6); Phosphatidate cytidylyltransferase 2 (Cds2, Q99L43); Phosphatidate cytidylyltransferase 2 (Cds2, Q6NSU1); CDP-diacylglycerol--glycerol-3-phosphate 3-phosphatidyltransferase, mitochondrial (Pgs1, Q8BHF7); CDP-diacylglycerol--glycerol-3-phosphate 3-phosphatidyltransferase, mitochondrial (Pgs1, Q8R4R7); Phosphatidylglycerophosphatase and protein-tyrosine phosphatase 1 (Ptpmt1, Q66GT5); Phosphatidylglycerophosphatase and protein-tyrosine phosphatase 1 (Ptpmt1, Q9D622); Glycerol-3-phosphate acyltransferase

Genes in the diagram
Gpam

Metabolites
CDP-DG(14:0/20:0); Coenzyme A; Cytidine monophosphate; Cytidine triphosphate; Dihydroxyacetone phosphate; Eicosanoyl-CoA; Glycerol 3-phosphate; Hydrogen Ion; LysoPA(14:0/0:0); NAD; NADH; PA(14:0/20:0); PG(16:0/16:0); PGP(14:0/20:0); Phosphate; Pyrophosphate; Tetradecanoyl-CoA ; Water

References
PMID 3027100, PMID 3755721, PMID 3015943, PMID 1721057, PMID 16682971, PMID 16141072